Glycerophospholipid metabolism in Clostridium botulinum B1 str Okra (part 1 of 2)
Subsystem of AGORA2 Clostridium botulinum B1 str Okra, a genome-scale metabolic model of Clostridium botulinum B1 str Okra, version 2.01. It holds 199 reactions and 63 genes.

1. 1,3-propanediol dehydrogenase, reversible (13PPDHr), EC 1.1.1.202
   3-Hydroxypropanal + proton + Nicotinamide adenine dinucleotide - reduced ⇌ Propane-1,3-diol + Nicotinamide adenine dinucleotide  (cytosol)
   Genes: CLD_RS07515 or CLD_RS07515

2. CDPcholine:1-alkenyl-2-acylglycerol cholinephosphotransferase (AAGCPT)
   1-Alkenyl-2-acylglycerol + CDPcholine ⇌ Choline plasmalogen + CMP + proton  (cytosol)
   Genes: WP_003405696.1

3. anteisoheptadecanoyl-UDP-glucosyltransferase (monoglucosyl) (AIHDUDPMG)
   1,2-Dianteisoheptadecanoyl-sn-glycerol + UDPglucose ⇌ proton + Monoglucosyl-1,2 dianteisoheptadecanoylglycerol + UDP  (cytosol)
   Genes: CLD_RS00810

4. anteisoheptadecanoyl-UDP-glucosyltransferase (diglucosyl) (AIHDUPDG)
   Monoglucosyl-1,2 dianteisoheptadecanoylglycerol + UDPglucose ⇌ Diglucosyl-1,2 dianteisoheptadecanoylglycerol + proton + UDP  (cytosol)
   Genes: CLD_RS00810

5. 14-methyl-hexa-decanoyl-ACP[acyl-carrier-protein] transferase (AIHPDCOATA), EC 2.3.1.180
   14-methyl-hexa-decanoyl-ACP + Coenzyme A ⇌ acyl carrier protein + fa12coa,Anteiso-C17:0 CoA Anteisoheptadecanoyl-CoA  (cytosol)
   Genes: WP_003401039.1 or CLD_RS18495

6. 2-methylbutanoyl-CoA[acyl-carrier-protein] transferase (2MBCOATA), EC 2.3.1.180
   2-methylbutanoyl-CoA(4-) + acyl carrier protein ⇌ 2-methylbutanoyl-ACP,2-methylbutyryl-ACP + Coenzyme A  (cytosol)
   Genes: WP_003401039.1 or CLD_RS18495

7. 12-methyl-tetra-decanoyl-ACP[acyl-carrier-protein] transferase (AIPDCOATA), EC 2.3.1.180
   12-methyl-tetra-decanoyl-ACP + Coenzyme A ⇌ acyl carrier protein + fa4coa,Anteiso-C15:0 CoA Anteisopentadecanoyl-CoA  (cytosol)
   Genes: CLD_RS18495 or WP_003401039.1

8. 2-methylpropionyl-CoA[acyl-carrier-protein] transferase (IBCOATA), EC 2.3.1.180
   acyl carrier protein + isobutyryl-CoA(4-) ⇌ 2-methylpropionyl-ACP,isobutyryl-ACP + Coenzyme A  (cytosol)
   Genes: CLD_RS18495 or WP_003401039.1

9. 14-methyl-pentadecanoyl-ACP[acyl-carrier-protein] transferase (IHDCOATA), EC 2.3.1.180
   14-methyl-pentadecanoyl-ACP + Coenzyme A ⇌ acyl carrier protein + fa6coa,Iso-C16:0 CoA Isohexadecanoyl-CoA  (cytosol)
   Genes: WP_003401039.1 or CLD_RS18495

10. 15-methyl-hexa-decanoyl-ACP[acyl-carrier-protein] transferase (IHPDCOATA), EC 2.3.1.180
   15-methyl-hexa-decanoyl-ACP + Coenzyme A ⇌ acyl carrier protein + fa11coa, Iso-C17:0 CoA Isoheptadecanoyl-CoA  (cytosol)
   Genes: CLD_RS18495 or WP_003401039.1

11. 13-methyl-tetra-decanoyl-ACP[acyl-carrier-protein] transferase (IPDCOATA), EC 2.3.1.180
   13-methyl-tetra-decanoyl-ACP + Coenzyme A ⇌ acyl carrier protein + fa3coa,Iso-C15:0 CoA Isopentadecanoyl-CoA  (cytosol)
   Genes: CLD_RS18495 or WP_003401039.1

12. 12-methyl-tridecanoyl-ACP[acyl-carrier-protein] transferase (ITDCOATA), EC 2.3.1.180
   12-methyl-tridecanoyl-ACP + Coenzyme A ⇌ acyl carrier protein + fa1coa,Iso-C14:0 CoA Isotetradecanoyl-CoA  (cytosol)
   Genes: WP_003401039.1 or CLD_RS18495

13. 3-methylbutanoyl-CoA[acyl-carrier-protein] transferase (IVCOATA), EC 2.3.1.180
   acyl carrier protein + Isovaleryl-CoA ⇌ 3-methylbutanoyl-ACP,isovaleryl-ACP + Coenzyme A  (cytosol)
   Genes: CLD_RS18495 or WP_003401039.1

14. hexadecanoyl-ACP[acyl-carrier-protein] transferase (PMTCOATA), EC 2.3.1.180
   Coenzyme A + Palmitoyl-ACP (n-C16:0ACP) ⇌ acyl carrier protein + Palmitoyl-CoA (n-C16:0CoA)  (cytosol)
   Genes: CLD_RS18495 or WP_003401039.1

15. stearyl-ACP[acyl-carrier-protein] transferase (STCOATA), EC 2.3.1.180
   Coenzyme A + Octadecanoyl-ACP (n-C18:0ACP) ⇌ acyl carrier protein + Stearoyl-CoA (n-C18:0CoA)  (cytosol)
   Genes: CLD_RS18495 or WP_003401039.1

16. tetradecanoyl-ACP[acyl-carrier-protein] transferase (TDCOATA), EC 2.3.1.180
   Coenzyme A + Myristoyl-ACP (n-C14:0ACP) ⇌ acyl carrier protein + Tetradecanoyl-CoA (n-C14:0CoA)  (cytosol)
   Genes: CLD_RS18495 or WP_003401039.1

17. myristoyl-1-acylglycerol-3-phosphate O-acyltransferase (ACOAAGPAT140), EC 2.3.1.51
   1-tetradecanoyl-sn-glycerol 3-phosphate + Tetradecanoyl-CoA (n-C14:0CoA) → Coenzyme A + 1,2-ditetradecanoyl-sn-glycerol 3-phosphate  (cytosol)
   Genes: CLD_RS02440 or WP_003398998.1 or WP_003399585.1 or CLD_RS01260

18. CDP-diacylglycerol synthetase (n-C14:0) (DASYN140), EC 2.7.7.41
   CTP + proton + 1,2-ditetradecanoyl-sn-glycerol 3-phosphate → CDP-1,2-ditetradecanoylglycerol + Diphosphate  (cytosol)
   Genes: WP_003406074.1 or CLD_RS11915

19. Phosphatidylglycerol synthase (n-C14:0) (PGSA140), EC 2.7.8.5
   CDP-1,2-ditetradecanoylglycerol + Glycerol 3-phosphate → CMP + proton + Phosphatidylglycerophosphate (ditetradecanoyl, n-C14:0)  (cytosol)
   Genes: CLD_RS05375 or WP_003399754.1 or CLD_RS11790

20. phosphatidylglycerol phosphate phosphatase (n-C14:0) (PGPP140), EC 3.1.3.27
   Water + Phosphatidylglycerophosphate (ditetradecanoyl, n-C14:0) → Phosphatidylglycerol (ditetradecanoyl, n-C14:0) + hydrogenphosphate  (cytosol)
   Genes: CLD_RS02070

21. myristoyl-cardiolipin synthase (CLPNS140), EC 2.7.8.-
   2 Phosphatidylglycerol (ditetradecanoyl, n-C14:0) ⇌ cardiolipin (tetratetradecanoyl, n-C14:0) + Glycerol  (cytosol)
   Genes: CLD_RS13520

22. palmitoyl-cardiolipin synthase (CLPNS160), EC 2.7.8.-
   2 Phosphatidylglycerol (dihexadecanoyl, n-C16:0) ⇌ cardiolipin (tetrahexadecanoyl, n-C16:0) + Glycerol  (cytosol)
   Genes: CLD_RS13520

23. stearoyl-cardiolipin synthase (CLPNS180), EC 2.7.8.-
   2 Phosphatidylglycerol (dioctadecanoyl, n-C18:0) ⇌ cardiolipin (tetraoctadecanoyl, n-C18:0) + Glycerol  (cytosol)
   Genes: CLD_RS13520

24. anteisopentadecanoyl-cardiolipin synthase (CLPNSAI15), EC 2.7.8.-
   2 Phosphatidylglycerol (12-methyl-tetradecanoyl, anteiso-C15) ⇌ cardiolipin (12-methyl-tetradecanoyl, anteiso-C15) + Glycerol  (cytosol)
   Genes: CLD_RS13520

25. anteisoheptadecanoyl-cardiolipin synthase (CLPNSAI17), EC 2.7.8.-
   2 Phosphatidylglycerol (14-methyl-hexadecanoyl, anteiso-C17) ⇌ cardiolipin (14-methyl-hexadecanoyl, anteiso-C17) + Glycerol  (cytosol)
   Genes: CLD_RS13520

26. isotetradecanoyl-cardiolipin synthase (CLPNSI14), EC 2.7.8.-
   2 Phosphatidylglycerol (12-methyltridecanoyl, iso-C14) ⇌ cardiolipin (12-methyl-tridecanoyl, iso-C14) + Glycerol  (cytosol)
   Genes: CLD_RS13520

27. isopentadecanoyl-cardiolipin synthase (CLPNSI15), EC 2.7.8.-
   2 Phosphatidylglycerol (13-methyltetradecanoyl, iso-C15) ⇌ cardiolipin (13-methyl-tetradecanoyl, iso-C15) + Glycerol  (cytosol)
   Genes: CLD_RS13520

28. isohexadecanoyl-cardiolipin synthase (CLPNSI16), EC 2.7.8.-
   2 Phosphatidylglycerol (14-methylpentadecanoyl, iso-C16) ⇌ cardiolipin (14-methyl-pentadecanoyl, iso-C16) + Glycerol  (cytosol)
   Genes: CLD_RS13520

29. isoheptadecanoyl-cardiolipin synthase (CLPNSI17), EC 2.7.8.-
   2 Phosphatidylglycerol (15-methyl-hexadecanoyl, iso-C17) ⇌ cardiolipin (15-methyl-hexadecanoyl, iso-C17) + Glycerol  (cytosol)
   Genes: CLD_RS13520

30. Glycerol dehydrogenase (GLYCDx), EC 1.1.1.6
   Glycerol + Nicotinamide adenine dinucleotide → glycerone + proton + Nicotinamide adenine dinucleotide - reduced  (cytosol)
   Genes: (WP_003405431.1 or WP_003400564.1 or CLD_RS05150 or CLD_RS09945) or (CLD_RS05150 or CLD_RS09945 or WP_003405431.1 or WP_003400564.1)

31. dihydroxyacetone kinase (DHAK), EC 2.7.1.29
   ATP + glycerone → ADP + Dihydroxyacetone phosphate + proton  (cytosol)
   Genes: CLD_RS05145 or CLD_RS13215

32. Alkaline Phosphatase (ALKP), EC 3.1.3.1
   Dihydroxyacetone phosphate + Water → glycerone + hydrogenphosphate  (cytosol)
   Genes: WP_033052234.1 or WP_015957552.1

33. Glycerol-3-Phosphate Dehydrogenase (NAD) (G3PD1), EC 1.1.1.94
   Glycerol 3-phosphate + Nicotinamide adenine dinucleotide ⇌ Dihydroxyacetone phosphate + proton + Nicotinamide adenine dinucleotide - reduced  (cytosol)
   Genes: CLD_RS12405 or CLD_RS12405

34. Acyl-CoA:glycerone-phosphate O-acyltransferase (GPOAT)
   Acyl coenzyme A + Dihydroxyacetone phosphate ⇌ 1-acylglycerone 3-phosphate(2-) + Coenzyme A + proton  (cytosol)
   Genes: WP_004451815.1 or CLD_RS09260

35. Glycerol Kinase (GLYK), EC 2.7.1.30
   ATP + Glycerol → ADP + Glycerol 3-phosphate + proton  (cytosol)
   Genes: CLD_RS14020 or WP_003401646.1

36. glycerol-3-phosphate acyltransferase (C12:0) (G3PAT120), EC 2.3.1.15
   Dodecanoyl-ACP (n-C12:0ACP) + Glycerol 3-phosphate → 1-acyl-sn-glycerol 3-phosphate(2-) + acyl carrier protein  (cytosol)
   Genes: unknown gene and CLD_RS12055

37. 1-tetradecanoyl-sn-glycerol 3-phosphate O-acyltransferase (n-C12:0) (AGPAT120), EC 2.3.1.51
   1-acyl-sn-glycerol 3-phosphate(2-) + Dodecanoyl-ACP (n-C12:0ACP) → acyl carrier protein + 1,2-didodecanoyl-sn-glycerol 3-phosphate  (cytosol)
   Genes: CLD_RS01260 or WP_003399585.1 or CLD_RS02440 or WP_003398998.1

38. CDP-diacylglycerol synthetase (n-C12:0) (DASYN120), EC 2.7.7.41
   CTP + proton + 1,2-didodecanoyl-sn-glycerol 3-phosphate → CDP-1,2-didodecanoylglycerol + Diphosphate  (cytosol)
   Genes: CLD_RS11915 or WP_003406074.1

39. Phosphatidylglycerol synthase (n-C12:0) (PGSA120), EC 2.7.8.5
   CDP-1,2-didodecanoylglycerol + Glycerol 3-phosphate → CMP + proton + Phosphatidylglycerophosphate (didodecanoyl, n-C12:0)  (cytosol)
   Genes: CLD_RS11790 or WP_003399754.1 or CLD_RS05375

40. phosphatidylglycerol phosphate phosphatase (n-C14:0) (PGPP120), EC 3.1.3.27
   Water + Phosphatidylglycerophosphate (didodecanoyl, n-C12:0) → Phosphatidylglycerol (didodecanoyl, n-C12:0) + hydrogenphosphate  (cytosol)
   Genes: CLD_RS02070

41. Phosphatidylserine syntase (n-C12:0) (PSSA120), EC 2.7.8.8
   CDP-1,2-didodecanoylglycerol + L-serine → CMP + proton + phosphatidylserine (didodecanoyl, n-C12:0)  (cytosol)
   Genes: CLD_RS01210 or WP_003356316.1

42. Phosphatidylserine decarboxylase (n-C12:0) (PSD120), EC 4.1.1.65
   proton + phosphatidylserine (didodecanoyl, n-C12:0) → Carbon dioxide + phosphatidylethanolamine (didodecanoyl, n-C12:0)  (cytosol)
   Genes: WP_003400101.1 or WP_003400098.1 or CLD_RS00170 or CLD_RS00140

43. Lysophospholipase L1 (2-acylglycerophosphotidate, n-C12:0) (LPLIPAL1A120), EC 3.1.1.5
   1-acyl-sn-glycerol 3-phosphate(2-) + Water → laurate + Glycerol 3-phosphate + proton  (cytosol)
   Genes: CLD_RS02865

44. glycerol-3-phosphate acyltransferase (C14:0) (G3PAT140), EC 2.3.1.15
   Glycerol 3-phosphate + Myristoyl-ACP (n-C14:0ACP) → 1-tetradecanoyl-sn-glycerol 3-phosphate + acyl carrier protein  (cytosol)
   Genes: CLD_RS12055 and unknown gene

45. 1-tetradecanoyl-sn-glycerol 3-phosphate O-acyltransferase (n-C14:0) (AGPAT140), EC 2.3.1.51
   1-tetradecanoyl-sn-glycerol 3-phosphate + Myristoyl-ACP (n-C14:0ACP) → acyl carrier protein + 1,2-ditetradecanoyl-sn-glycerol 3-phosphate  (cytosol)
   Genes: WP_003398998.1 or CLD_RS02440 or WP_003399585.1 or CLD_RS01260

46. Lysophospholipase L1 (2-acylglycerophosphotidate, n-C14:0) (LPLIPAL1A140), EC 3.1.1.5
   1-tetradecanoyl-sn-glycerol 3-phosphate + Water → Glycerol 3-phosphate + proton + tetradecanoate (n-C14:0)  (cytosol)
   Genes: CLD_RS02865

47. glycerol-3-phosphate acyltransferase (C14:1) (G3PAT141), EC 2.3.1.15
   Glycerol 3-phosphate + cis-tetradec-7-enoyl-[acyl-carrier protein] (n-C14:1) → 1-tetradec-7-enoyl-sn-glycerol 3-phosphate + acyl carrier protein  (cytosol)
   Genes: CLD_RS12055 and unknown gene

48. 1-tetradec-7-enoyl-sn-glycerol 3-phosphate O-acyltransferase (n-C14:1) (AGPAT141), EC 2.3.1.51
   1-tetradec-7-enoyl-sn-glycerol 3-phosphate + cis-tetradec-7-enoyl-[acyl-carrier protein] (n-C14:1) → acyl carrier protein + 1,2-ditetradec-7-enoyl-sn-glycerol 3-phosphate  (cytosol)
   Genes: WP_003398998.1 or CLD_RS02440 or WP_003399585.1 or CLD_RS01260

49. CDP-diacylglycerol synthetase (n-C14:1) (DASYN141), EC 2.7.7.41
   CTP + proton + 1,2-ditetradec-7-enoyl-sn-glycerol 3-phosphate → CDP-1,2-ditetradec-7-enoylglycerol + Diphosphate  (cytosol)
   Genes: CLD_RS11915 or WP_003406074.1

50. Phosphatidylglycerol synthase (n-C14:1) (PGSA141), EC 2.7.8.5
   CDP-1,2-ditetradec-7-enoylglycerol + Glycerol 3-phosphate → CMP + proton + Phosphatidylglycerophosphate (ditetradec-7-enoyl, n-C14:1)  (cytosol)
   Genes: CLD_RS11790 or WP_003399754.1 or CLD_RS05375

51. phosphatidylglycerol phosphate phosphatase (n-C14:1) (PGPP141), EC 3.1.3.27
   Water + Phosphatidylglycerophosphate (ditetradec-7-enoyl, n-C14:1) → Phosphatidylglycerol (ditetradec-7-enoyl, n-C14:1) + hydrogenphosphate  (cytosol)
   Genes: CLD_RS02070

52. Phosphatidylserine syntase (n-C14:1) (PSSA141), EC 2.7.8.8
   CDP-1,2-ditetradec-7-enoylglycerol + L-serine → CMP + proton + phosphatidylserine (ditetradec-7-enoyl, n-C14:1)  (cytosol)
   Genes: WP_003356316.1 or CLD_RS01210

53. Phosphatidylserine decarboxylase (n-C14:1) (PSD141), EC 4.1.1.65
   proton + phosphatidylserine (ditetradec-7-enoyl, n-C14:1) → Carbon dioxide + phosphatidylethanolamine (ditetradec-7-enoyl, n-C14:1)  (cytosol)
   Genes: CLD_RS00170 or CLD_RS00140 or WP_003400101.1 or WP_003400098.1

54. Lysophospholipase L1 (2-acylglycerophosphotidate, n-C14:1) (LPLIPAL1A141), EC 3.1.1.5
   1-tetradec-7-enoyl-sn-glycerol 3-phosphate + Water → Glycerol 3-phosphate + proton + tetradecenoate (n-C14:1)  (cytosol)
   Genes: CLD_RS02865

55. glycerol-3-phosphate acyltransferase (C16:0) (G3PAT160), EC 2.3.1.15
   Glycerol 3-phosphate + Palmitoyl-ACP (n-C16:0ACP) → 1-hexadecanoyl-sn-glycerol 3-phosphate + acyl carrier protein  (cytosol)
   Genes: unknown gene and CLD_RS12055

56. palmitoyl-1-acylglycerol-3-phosphate O-acyltransferase (ACOAAGPAT160), EC 2.3.1.51
   1-hexadecanoyl-sn-glycerol 3-phosphate + Palmitoyl-CoA (n-C16:0CoA) → Coenzyme A + 1,2-dihexadecanoyl-sn-glycerol 3-phosphate  (cytosol)
   Genes: CLD_RS01260 or WP_003399585.1 or CLD_RS02440 or WP_003398998.1

57. CDP-diacylglycerol synthetase (n-C16:0) (DASYN160), EC 2.7.7.41
   CTP + proton + 1,2-dihexadecanoyl-sn-glycerol 3-phosphate → CDP-1,2-dihexadecanoylglycerol + Diphosphate  (cytosol)
   Genes: CLD_RS11915 or WP_003406074.1

58. Phosphatidylglycerol synthase (n-C16:0) (PGSA160), EC 2.7.8.5
   CDP-1,2-dihexadecanoylglycerol + Glycerol 3-phosphate → CMP + proton + Phosphatidylglycerophosphate (dihexadecanoyl, n-C16:0)  (cytosol)
   Genes: CLD_RS05375 or WP_003399754.1 or CLD_RS11790

59. phosphatidylglycerol phosphate phosphatase (n-C16:0) (PGPP160), EC 3.1.3.27
   Water + Phosphatidylglycerophosphate (dihexadecanoyl, n-C16:0) → Phosphatidylglycerol (dihexadecanoyl, n-C16:0) + hydrogenphosphate  (cytosol)
   Genes: CLD_RS02070

60. Phosphatidylserine syntase (n-C16:0) (PSSA160), EC 2.7.8.8
   CDP-1,2-dihexadecanoylglycerol + L-serine → CMP + proton + phosphatidylserine (dihexadecanoyl, n-C16:0)  (cytosol)
   Genes: CLD_RS01210 or WP_003356316.1

61. Phosphatidylserine decarboxylase (n-C16:0) (PSD160), EC 4.1.1.65
   proton + phosphatidylserine (dihexadecanoyl, n-C16:0) → Carbon dioxide + phosphatidylethanolamine (dihexadecanoyl, n-C16:0)  (cytosol)
   Genes: CLD_RS00140 or CLD_RS00170 or WP_003400101.1 or WP_003400098.1

62. 1-hexadecanoyl-sn-glycerol 3-phosphate O-acyltransferase (n-C16:0) (AGPAT160), EC 2.3.1.51
   1-hexadecanoyl-sn-glycerol 3-phosphate + Palmitoyl-ACP (n-C16:0ACP) → acyl carrier protein + 1,2-dihexadecanoyl-sn-glycerol 3-phosphate  (cytosol)
   Genes: WP_003399585.1 or CLD_RS02440 or WP_003398998.1 or CLD_RS01260

63. Lysophospholipase L1 (2-acylglycerophosphotidate, n-C16:0) (LPLIPAL1A160), EC 3.1.1.5
   1-hexadecanoyl-sn-glycerol 3-phosphate + Water → Glycerol 3-phosphate + proton + Hexadecanoate (n-C16:0)  (cytosol)
   Genes: CLD_RS02865

64. glycerol-3-phosphate acyltransferase (C16:1) (G3PAT161), EC 2.3.1.15
   Glycerol 3-phosphate + cis-hexadec-9-enoyl-[acyl-carrier protein] (n-C16:1) → 1-hexadec-9-enoyl-sn-glycerol 3-phosphate + acyl carrier protein  (cytosol)
   Genes: CLD_RS12055 and unknown gene

65. 1-hexadec-7-enoyl-sn-glycerol 3-phosphate O-acyltransferase (n-C16:1) (AGPAT161), EC 2.3.1.51
   1-hexadec-9-enoyl-sn-glycerol 3-phosphate + cis-hexadec-9-enoyl-[acyl-carrier protein] (n-C16:1) → acyl carrier protein + 1,2-dihexadec-9-enoyl-sn-glycerol 3-phosphate  (cytosol)
   Genes: WP_003399585.1 or WP_003398998.1 or CLD_RS02440 or CLD_RS01260

66. CDP-diacylglycerol synthetase (n-C16:1) (DASYN161), EC 2.7.7.41
   CTP + proton + 1,2-dihexadec-9-enoyl-sn-glycerol 3-phosphate → CDP-1,2-dihexadec-9-enoylglycerol + Diphosphate  (cytosol)
   Genes: WP_003406074.1 or CLD_RS11915

67. Phosphatidylglycerol synthase (n-C16:1) (PGSA161), EC 2.7.8.5
   CDP-1,2-dihexadec-9-enoylglycerol + Glycerol 3-phosphate → CMP + proton + Phosphatidylglycerophosphate (dihexadec-9-enoyl, n-C16:1)  (cytosol)
   Genes: CLD_RS11790 or WP_003399754.1 or CLD_RS05375

68. phosphatidylglycerol phosphate phosphatase (n-C16:1) (PGPP161), EC 3.1.3.27
   Water + Phosphatidylglycerophosphate (dihexadec-9-enoyl, n-C16:1) → Phosphatidylglycerol (dihexadec-9-enoyl, n-C16:1) + hydrogenphosphate  (cytosol)
   Genes: CLD_RS02070

69. Phosphatidylserine syntase (n-C16:1) (PSSA161), EC 2.7.8.8
   CDP-1,2-dihexadec-9-enoylglycerol + L-serine → CMP + proton + phosphatidylserine (dihexadec-9-enoyl, n-C16:1)  (cytosol)
   Genes: WP_003356316.1 or CLD_RS01210

70. Phosphatidylserine decarboxylase (n-C16:1) (PSD161), EC 4.1.1.65
   proton + phosphatidylserine (dihexadec-9-enoyl, n-C16:1) → Carbon dioxide + phosphatidylethanolamine (dihexadec-9enoyl, n-C16:1)  (cytosol)
   Genes: CLD_RS00140 or CLD_RS00170 or WP_003400101.1 or WP_003400098.1

71. Lysophospholipase L1 (2-acylglycerophosphotidate, n-C16:1) (LPLIPAL1A161), EC 3.1.1.5
   1-hexadec-9-enoyl-sn-glycerol 3-phosphate + Water → Glycerol 3-phosphate + proton + Hexadecenoate (n-C16:1)  (cytosol)
   Genes: CLD_RS02865

72. glycerol-3-phosphate acyltransferase (C18:0) (G3PAT180), EC 2.3.1.15
   Glycerol 3-phosphate + Octadecanoyl-ACP (n-C18:0ACP) → 1-octadecanoyl-sn-glycerol 3-phosphate + acyl carrier protein  (cytosol)
   Genes: CLD_RS12055 and unknown gene

73. stearoyl-1-acylglycerol-3-phosphate O-acyltransferase (ACOAAGPAT180), EC 2.3.1.51
   1-octadecanoyl-sn-glycerol 3-phosphate + Stearoyl-CoA (n-C18:0CoA) → Coenzyme A + 1,2-dioctadecanoyl-sn-glycerol 3-phosphate  (cytosol)
   Genes: WP_003398998.1 or CLD_RS02440 or WP_003399585.1 or CLD_RS01260

74. CDP-diacylglycerol synthetase (n-C18:0) (DASYN180), EC 2.7.7.41
   CTP + proton + 1,2-dioctadecanoyl-sn-glycerol 3-phosphate → CDP-1,2-dioctadecanoylglycerol + Diphosphate  (cytosol)
   Genes: WP_003406074.1 or CLD_RS11915

75. Phosphatidylglycerol synthase (n-C18:0) (PGSA180), EC 2.7.8.5
   CDP-1,2-dioctadecanoylglycerol + Glycerol 3-phosphate → CMP + proton + Phosphatidylglycerophosphate (dioctadecanoyl, n-C18:0)  (cytosol)
   Genes: CLD_RS05375 or CLD_RS11790 or WP_003399754.1

76. phosphatidylglycerol phosphate phosphatase (n-C18:0) (PGPP180), EC 3.1.3.27
   Water + Phosphatidylglycerophosphate (dioctadecanoyl, n-C18:0) → Phosphatidylglycerol (dioctadecanoyl, n-C18:0) + hydrogenphosphate  (cytosol)
   Genes: CLD_RS02070

77. Phosphatidylserine syntase (n-C18:0) (PSSA180), EC 2.7.8.8
   CDP-1,2-dioctadecanoylglycerol + L-serine → CMP + proton + phosphatidylserine (dioctadecanoyl, n-C18:0)  (cytosol)
   Genes: WP_003356316.1 or CLD_RS01210

78. Phosphatidylserine decarboxylase (n-C18:0) (PSD180), EC 4.1.1.65
   proton + phosphatidylserine (dioctadecanoyl, n-C18:0) → Carbon dioxide + phosphatidylethanolamine (dioctadecanoyl, n-C18:0)  (cytosol)
   Genes: CLD_RS00140 or CLD_RS00170 or WP_003400098.1 or WP_003400101.1

79. 1-octadecanoyl-sn-glycerol 3-phosphate O-acyltransferase (n-C18:0) (AGPAT180), EC 2.3.1.51
   1-octadecanoyl-sn-glycerol 3-phosphate + Octadecanoyl-ACP (n-C18:0ACP) → acyl carrier protein + 1,2-dioctadecanoyl-sn-glycerol 3-phosphate  (cytosol)
   Genes: CLD_RS01260 or WP_003399585.1 or WP_003398998.1 or CLD_RS02440

80. Lysophospholipase L1 (2-acylglycerophosphotidate, n-C18:0) (LPLIPAL1A180), EC 3.1.1.5
   1-octadecanoyl-sn-glycerol 3-phosphate + Water → Glycerol 3-phosphate + proton + octadecanoate (n-C18:0)  (cytosol)
   Genes: CLD_RS02865

81. glycerol-3-phosphate acyltransferase (C18:1) (G3PAT181), EC 2.3.1.15
   Glycerol 3-phosphate + cis-octadec-11-enoyl-[acyl-carrier protein] (n-C18:1) → 1-octadec-11-enoyl-sn-glycerol 3-phosphate + acyl carrier protein  (cytosol)
   Genes: unknown gene and CLD_RS12055

82. 1-octadec-7-enoyl-sn-glycerol 3-phosphate O-acyltransferase (n-C18:1) (AGPAT181), EC 2.3.1.51
   1-octadec-11-enoyl-sn-glycerol 3-phosphate + cis-octadec-11-enoyl-[acyl-carrier protein] (n-C18:1) → acyl carrier protein + 1,2-dioctadec-11-enoyl-sn-glycerol 3-phosphate  (cytosol)
   Genes: CLD_RS02440 or WP_003398998.1 or WP_003399585.1 or CLD_RS01260

83. CDP-diacylglycerol synthetase (n-C18:1) (DASYN181), EC 2.7.7.41
   CTP + proton + 1,2-dioctadec-11-enoyl-sn-glycerol 3-phosphate → CDP-1,2-dioctadec-11-enoylglycerol + Diphosphate  (cytosol)
   Genes: WP_003406074.1 or CLD_RS11915

84. Phosphatidylglycerol synthase (n-C18:1) (PGSA181), EC 2.7.8.5
   CDP-1,2-dioctadec-11-enoylglycerol + Glycerol 3-phosphate → CMP + proton + Phosphatidylglycerophosphate (dioctadec-11-enoyl, n-C18:1)  (cytosol)
   Genes: CLD_RS11790 or WP_003399754.1 or CLD_RS05375

85. phosphatidylglycerol phosphate phosphatase (n-C18:1) (PGPP181), EC 3.1.3.27
   Water + Phosphatidylglycerophosphate (dioctadec-11-enoyl, n-C18:1) → Phosphatidylglycerol (dioctadec-11-enoyl, n-C18:1) + hydrogenphosphate  (cytosol)
   Genes: CLD_RS02070

86. Phosphatidylserine syntase (n-C18:1) (PSSA181), EC 2.7.8.8
   CDP-1,2-dioctadec-11-enoylglycerol + L-serine → CMP + proton + phosphatidylserine (dioctadec-11-enoyl, n-C18:1)  (cytosol)
   Genes: CLD_RS01210 or WP_003356316.1

87. Phosphatidylserine decarboxylase (n-C18:1) (PSD181), EC 4.1.1.65
   proton + phosphatidylserine (dioctadec-11-enoyl, n-C18:1) → Carbon dioxide + phosphatidylethanolamine (dioctadec-11-enoyl, n-C18:1)  (cytosol)
   Genes: WP_003400098.1 or WP_003400101.1 or CLD_RS00140 or CLD_RS00170

88. Lysophospholipase L1 (2-acylglycerophosphotidate, n-C18:1) (LPLIPAL1A181), EC 3.1.1.5
   1-octadec-11-enoyl-sn-glycerol 3-phosphate + Water → Glycerol 3-phosphate + proton + octadecenoate (n-C18:1)  (cytosol)
   Genes: CLD_RS02865

89. anteisopentadecanoyl-glycerol-3-phosphate O-acyltransferase (G3PATAI15), EC 2.3.1.15
   fa4coa,Anteiso-C15:0 CoA Anteisopentadecanoyl-CoA + Glycerol 3-phosphate + proton → 1-anteisopentadecanoyl-sn-glycerol 3-phosphate (12-methyl-tetradecanoyl, anteiso-C15) + Coenzyme A  (cytosol)
   Genes: unknown gene and CLD_RS12055

90. anteisopentadecanoyl-1-acylglycerol-3-phosphate O-acyltransferase (ACOAAGPATAI15), EC 2.3.1.51
   1-anteisopentadecanoyl-sn-glycerol 3-phosphate (12-methyl-tetradecanoyl, anteiso-C15) + fa4coa,Anteiso-C15:0 CoA Anteisopentadecanoyl-CoA → Coenzyme A + proton + 1,2-dianteisopentadecanoyl-sn-glycerol 3-phosphate (12-methyl-tetradecanoyl, anteiso-C15)  (cytosol)
   Genes: WP_003399585.1 or WP_003398998.1 or CLD_RS02440 or CLD_RS01260

91. anteisopentadecanoyl-phosphatidate cytidylyltransferase (DASYNAI15), EC 2.7.7.41
   CTP + proton + 1,2-dianteisopentadecanoyl-sn-glycerol 3-phosphate (12-methyl-tetradecanoyl, anteiso-C15) → CDP-1,2-dianteisopentadecanoylglycerol (12-methyl-tetradecanoyl, anteiso-C15) + Diphosphate  (cytosol)
   Genes: WP_003406074.1 or CLD_RS11915

92. anteisopentadecanoyl-CDPdiacylglycerolsn-glycerol-3-phosphate 3-phosphatidyltransferase (PGSAAI15), EC 2.7.8.5
   CDP-1,2-dianteisopentadecanoylglycerol (12-methyl-tetradecanoyl, anteiso-C15) + Glycerol 3-phosphate → CMP + proton + Phosphatidylglycerophosphate (12-methyl-tetradecanoyl, anteiso-C15)  (cytosol)
   Genes: WP_003399754.1 or CLD_RS11790 or CLD_RS05375

93. anteisopentadecanoyl-Phosphatidylglycerophosphate phosphohydrolase (PGPPAI15), EC 3.1.3.27
   Water + Phosphatidylglycerophosphate (12-methyl-tetradecanoyl, anteiso-C15) → Phosphatidylglycerol (12-methyl-tetradecanoyl, anteiso-C15) + hydrogenphosphate  (cytosol)
   Genes: CLD_RS02070

94. anteisopentadecanoyl-CDPdiacylglycerol-serine O-phosphatidyltransferase (PSSAAI15), EC 2.7.8.8
   CDP-1,2-dianteisopentadecanoylglycerol (12-methyl-tetradecanoyl, anteiso-C15) + L-serine → CMP + proton + Phosphatidylserine (12-methyl-tetradecanoyl, anteiso-C15)  (cytosol)
   Genes: CLD_RS01210 or WP_003356316.1

95. anteisopentadecanoyl-phosphatidylserine decarboxylase (PSDAI15), EC 4.1.1.65
   proton + Phosphatidylserine (12-methyl-tetradecanoyl, anteiso-C15) → Carbon dioxide + Phosphatidylethanolamine (12-methyl-tetradecanoyl, anteiso-C15)  (cytosol)
   Genes: WP_003400101.1 or WP_003400098.1 or CLD_RS00170 or CLD_RS00140

96. anteisoheptadecanoyl-glycerol-3-phosphate O-acyltransferase (G3PATAI17), EC 2.3.1.15
   fa12coa,Anteiso-C17:0 CoA Anteisoheptadecanoyl-CoA + Glycerol 3-phosphate → 1-anteisoheptadecanoyl-sn-glycerol 3-phosphate (14-methyl-hexadecanoyl, anteiso-C17) + Coenzyme A  (cytosol)
   Genes: CLD_RS12055 and unknown gene

97. anteisoheptadecanoyl-1-acylglycerol-3-phosphate O-acyltransferase (ACOAAGPATAI17), EC 2.3.1.51
   1-anteisoheptadecanoyl-sn-glycerol 3-phosphate (14-methyl-hexadecanoyl, anteiso-C17) + fa12coa,Anteiso-C17:0 CoA Anteisoheptadecanoyl-CoA → Coenzyme A + 1,2-dianteisoheptadecanoyl-sn-glycerol 3-phosphate (14-methyl-hexadecanoyl, anteiso-C17)  (cytosol)
   Genes: CLD_RS02440 or WP_003398998.1 or WP_003399585.1 or CLD_RS01260

98. anteisoheptadecanoyl-phosphatidate cytidylyltransferase (DASYNAI17), EC 2.7.7.41
   CTP + proton + 1,2-dianteisoheptadecanoyl-sn-glycerol 3-phosphate (14-methyl-hexadecanoyl, anteiso-C17) → CDP-1,2-dianteisoheptadecanoylglycerol (14-methyl-hexadecanoyl, anteiso-C17) + Diphosphate  (cytosol)
   Genes: CLD_RS11915 or WP_003406074.1

99. anteisoheptadecanoyl-CDPdiacylglycerolsn-glycerol-3-phosphate 3-phosphatidyltransferase (PGSAAI17), EC 2.7.8.5
   CDP-1,2-dianteisoheptadecanoylglycerol (14-methyl-hexadecanoyl, anteiso-C17) + Glycerol 3-phosphate → CMP + proton + Phosphatidylglycerophosphate (14-methyl-hexadecanoyl, anteiso-C17)  (cytosol)
   Genes: CLD_RS11790 or WP_003399754.1 or CLD_RS05375

100. anteisoheptadecanoyl-Phosphatidylglycerophosphate phosphohydrolase (PGPPAI17), EC 3.1.3.27
   Water + Phosphatidylglycerophosphate (14-methyl-hexadecanoyl, anteiso-C17) → Phosphatidylglycerol (14-methyl-hexadecanoyl, anteiso-C17) + hydrogenphosphate  (cytosol)
   Genes: CLD_RS02070

101. anteisoheptadecanoyl-CDPdiacylglycerol-serine O-phosphatidyltransferase (PSSAAI17), EC 2.7.8.8
   CDP-1,2-dianteisoheptadecanoylglycerol (14-methyl-hexadecanoyl, anteiso-C17) + L-serine → CMP + proton + Phosphatidylserine (14-methyl-hexadecanoyl, anteiso-C17)  (cytosol)
   Genes: WP_003356316.1 or CLD_RS01210